Nitrogen metabolism - Synechococcus sp. PCC 6312
KEGG pathway syne00910
Organism: Synechococcus sp. PCC 6312 (Prokaryotes > Bacteria > Cyanobacteriota > Synechococcus)
Derived from the reference map by orthology, which does not show that the pathway is active here.
Class: Metabolism > Energy metabolism

The biological process of the nitrogen cycle is a complex interplay among different microorganisms catalyzing different reactions, where nitrogen is found in various oxidation states ranging from +5 in nitrate to -3 in ammonia. The core nitrogen cycle involves four reduction pathways and two oxidation pathways. Nitrogen fixation is the process of reducing atmospheric molecular nitrogen to ammonia, a biologically useful reduced form incorporated into amino acids and other vital compounds. The ability of fixing atmospheric nitrogen by the nitrogenase enzyme complex is present in restricted prokaryotes (diazotrophs). The other reduction pathways are assimilatory nitrate reduction and dissimilatory nitrate reduction both for conversion to ammonia, and denitrification. Denitrification is a respiration in which nitrate or nitrite is reduced as a terminal electron acceptor under low oxygen or anoxic conditions, producing gaseous nitrogen compounds (N2, NO and N2O) to the atmosphere. The two oxidation pathways are nitrification and anaerobic ammonium oxidation (anammox). Nitrification is the oxidation of ammonia (NH3) with oxygen into nitrite followed by the oxidation of nitrite into nitrate. The first step is performed by ammonia-oxidizing microorganisms (e.g., Nitrosomonas and Nitrosococcus) and the second step by nitrite-oxidizing microorganisms (e.g., Nitrobacter). Anammox is a biochemical process of oxidizing ammonium (NH4+) into dinitrogen gas (N2) using nitrite as an electron acceptor. It occurs in the anammoxosome, a membrane bound compartment inside the cytoplasm, of anammox bacteria (e.g., Planctomycetes).

[Assimilatory nitrate reduction, nitrate => ammonia (module M00531, complete in this genome)]
Step 1: Nitrate => Nitrite. Nitrite + H2O + 2 Oxidized ferredoxin <=> Nitrate + 2 Reduced ferredoxin (R00791, EC 1.7.7.2). Catalysed by ferredoxin-nitrate reductase: Syn6312_1100.
Step 2: Nitrite => Ammonia. Ammonia + 2 H2O + 6 Oxidized ferredoxin <=> Nitrite + 6 Reduced ferredoxin + 6 H+ (R00790, EC 1.7.7.1). Catalysed by ferredoxin-nitrite reductase: Syn6312_1098, Syn6312_2230.

[Further reactions]
* Ammonia => L-Glutamine. ATP + L-Glutamate + Ammonia <=> ADP + Orthophosphate + L-Glutamine (R00253, EC 6.3.1.2). Catalysed by glutamine synthetase: Syn6312_3049, Syn6312_3383.
* L-Glutamine => L-Glutamate. 2 L-Glutamate + 2 Oxidized ferredoxin <=> L-Glutamine + 2-Oxoglutarate + 2 Reduced ferredoxin + 2 H+ (R00021, EC 1.4.7.1). Catalysed by glutamate synthase (ferredoxin): Syn6312_2924.
* L-Glutamate <=> Ammonia. L-Glutamate + NADP+ + H2O <=> 2-Oxoglutarate + Ammonia + NADPH + H+ (R00248, EC 1.4.1.4). Catalysed by glutamate dehydrogenase (NADP+): Syn6312_3620.
* CO2 => HCO3-. HCO3- + H+ <=> CO2 + H2O (R10092, EC 4.2.1.1). Catalysed by carbonic anhydrase: Syn6312_1068, Syn6312_2188.

[Other genes on the map]
* Syn6312_1099: nitrite extrusion protein, nitrite facilitator [K02575]

[Compounds on the reference map, across all species]
Oxygen; CO2; Ammonia; L-Glutamate; Formate; L-Glutamine; Nitrite; Carbamoyl phosphate; Hydroxylamine; Nitrate; HCO3-; Formamide; Nitric oxide; Nitrogen; Nitrile; Nitrous oxide; Cyanate; Carbamate; Hydrazine; Nitroalkane

[Modules complete in this genome]
* Assimilatory nitrate reduction, nitrate => ammonia (M00531)

[Related pathways]
* Arginine biosynthesis; Alanine, aspartate and glutamate metabolism; Cyanoamino acid metabolism; Glyoxylate and dicarboxylate metabolism; Methane metabolism; Other carbon fixation pathways
